Threonine and Lysine Metabolism in Methylobacterium populi BJ001
Subsystem of EMBL GEMs Methylobacterium populi BJ001, a genome-scale metabolic model of Methylobacterium populi BJ001. It holds 13 reactions and 16 genes.
The model file names no subsystems; reactions are grouped by the subsystem or pathway that their identifiers have in BiGG, VMH, KEGG or MetaCyc, so a group may be only a fragment of its pathway.

reaction | equation | compartment | EC | gene rule | PMID
ASPK: Aspartate kinase | L-Aspartate + ATP <=> 4-Phospho-L-aspartate + ADP | cytosol | 2.7.2.4 | MPOP_RS04490 [WP_012452830_1] | -
ASAD: Aspartate-semialdehyde dehydrogenase | L-Aspartate 4-semialdehyde + NADP+ + Phosphate <=> 4-Phospho-L-aspartate + H+ + NADPH | cytosol | 1.2.1.11 | MPOP_RS14060 [WP_012454701_1] | -
ATHRDHr: L-allo-threonine dehydrogenase | L-Allo-threonine + NADP+ <=> L-2-Amino-3-oxobutanoate + H+ + NADPH | cytosol | 1.1.1.381 | MPOP_RS00780 [WP_012452116_1] or MPOP_RS06130 [WP_012453146_1] | -
HSDy: Homoserine dehydrogenase (NADPH) | L-Homoserine + NADP+ <=> L-Aspartate 4-semialdehyde + H+ + NADPH | cytosol | 1.1.1.3 | MPOP_RS09600 [WP_012453830_1] | -
DHDPS: Dihydrodipicolinate synthase | L-Aspartate 4-semialdehyde + Pyruvate => 2,3-Dihydrodipicolinate + H+ + 2 H2O | cytosol | - | dapA [WP_012455255_1] | -
DHDPRy: Dihydrodipicolinate reductase (NADPH) | 2,3-Dihydrodipicolinate + H+ + NADPH => NADP+ + 2,3,4,5-Tetrahydrodipicolinate | cytosol | 1.3.1.26 | dapB [WP_012454328_1] | -
THDPS: Tetrahydrodipicolinate succinylase | H2O + Succinyl-CoA + 2,3,4,5-Tetrahydrodipicolinate => CoA + N-Succinyl-2-L-amino-6-oxoheptanedioate | cytosol | 2.3.1.117 | dapD [WP_012453576_1] | -
SDPTA: Succinyldiaminopimelate transaminase | 2-Oxoglutarate + N-Succinyl-LL-2,6-diaminoheptanedioate <=> L-Glutamate + N-Succinyl-2-L-amino-6-oxoheptanedioate | cytosol | 2.6.1.17 | MPOP_RS12200 [WP_012454338_1] or MPOP_RS22515 [WP_012456256_1] | -
HSK: Homoserine kinase | ATP + L-Homoserine => ADP + H+ + O-Phospho-L-homoserine | cytosol | 2.7.1.39 | thrB [WP_012454501_1] | -
THRS: Threonine synthase | H2O + O-Phospho-L-homoserine => Phosphate + L-Threonine | cytosol | 4.2.3.1 | thrC [WP_012455318_1] | -
SDPDS: Succinyl-diaminopimelate desuccinylase | H2O + N-Succinyl-LL-2,6-diaminoheptanedioate => LL-2,6-Diaminoheptanedioate + Succinate | cytosol | 3.5.1.18 | dapE [WP_012453513_1] | -
DAPE: Diaminopimelate epimerase | LL-2,6-Diaminoheptanedioate <=> Meso-2,6-Diaminoheptanedioate | cytosol | 5.1.1.7 | dapF [WP_012454719_1] | -
DAPDC: Diaminopimelate decarboxylase | Meso-2,6-Diaminoheptanedioate + H+ => CO2 + L-Lysine | cytosol | 4.1.1.20 | lysA [WP_012453631_1] or MPOP_RS18000 [WP_012455485_1] | -

Genes: MPOP_RS14060, MPOP_RS04490, MPOP_RS00780, MPOP_RS06130, lysA, MPOP_RS18000, dapF, dapB, dapA, MPOP_RS09600, thrB, dapE, MPOP_RS12200, MPOP_RS22515, dapD, thrC